One subsystem of target_model_Cluster07_nrps (kaist-sbml/gem), a genome-scale metabolic model of an organism or community that the file does not name: 9 reactions and 19 genes.

1. CTP:RNA cytidylyltransferase (DNA-directed);
   Diphosphate ⇌ CTP + RNA  (cytoplasm)
   Genes: XNR_RS18385 or XNR_RS18390 or XNR_RS18610 or XNR_RS26635

2. polyribonucleotide:phosphate uridylyltransferase
   Phosphate ⇌ UDP + RNA  (cytoplasm)
   Genes: XNR_RS05605

3. polyribonucleotide:phosphate cytidylyltransferase
   Phosphate ⇌ RNA + CDP  (cytoplasm)
   Genes: XNR_RS05605

4. UTP:RNA uridylyltransferase
   Diphosphate ⇌ RNA + UTP  (cytoplasm)
   Genes: XNR_RS18385 or XNR_RS18390 or XNR_RS18610 or XNR_RS26635

5. dCDP nucleotidohydrolase
   dCDP + H2O ⇌ H+ + Phosphate + dCMP  (cytoplasm)
   Genes: XNR_RS04075

6. deoxycytidine aminohydrolase
   H2O + H+ + Deoxycytidine ⇌ Deoxyuridine + Ammonium  (cytoplasm)
   Genes: XNR_RS21820 or XNR_RS25265

7. deoxythymidine triphosphate:DNA deoxynucleotidyltransferase (DNA-directed)
   Diphosphate ⇌ DNA + dTTP  (cytoplasm)
   Genes: XNR_RS27095 or XNR_RS16885 or XNR_RS01685 or XNR_RS03595 or XNR_RS24720 or XNR_RS25215 or XNR_RS24165 or XNR_RS23845 or XNR_RS14910 or XNR_RS25220 or XNR_RS14175

8. Deoxycytidine triphosphate:DNA deoxynucleotidyltransferase (DNA-directed)
   Diphosphate ⇌ DNA + dCTP  (cytoplasm)
   Genes: XNR_RS27095 or XNR_RS16885 or XNR_RS01685 or XNR_RS03595 or XNR_RS24720 or XNR_RS25215 or XNR_RS24165 or XNR_RS23845 or XNR_RS14910 or XNR_RS25220 or XNR_RS14175

9. Cytidine aminohydrolase
   Cytidine + H2O + H+ ⇌ Uridine + Ammonium  (cytoplasm)
   Genes: XNR_RS21820 or XNR_RS25265

Subsystem: Pyrimidine metabolism